Pathway: Fluorobenzoate degradation - Klebsiella pneumoniae 32192
KEGG pathway kpne00364
Organism: Klebsiella pneumoniae 32192 (Prokaryotes > Bacteria > Enterobacteria > Klebsiella)
Projected from a reference pathway through KEGG orthologs, so not all of it need apply to this organism.
Class: Metabolism > Xenobiotics biodegradation and metabolism

## Reactions
- 2-Fluorobenzoate => 2-Fluorocyclohexadiene-cis,cis-1,2-diol-1-carboxylate. 2-Fluorobenzoate + NADH + H+ + Oxygen <=> 2-Fluorocyclohexadiene-cis,cis-1,2-diol-1-carboxylate + NAD+ (R08100, EC 1.14.12.10). Catalysed by benzoate/toluate 1,2-dioxygenase subunit alpha: KU54_012100; benzoate/toluate 1,2-dioxygenase subunit beta: KU54_012105; benzoate/toluate 1,2-dioxygenase reductase component: KU54_012110.
- 2-Fluorobenzoate => 6-Fluorocyclohexadiene-cis,cis-1,2-diol-1-carboxylate. 2-Fluorobenzoate + NADH + H+ + Oxygen <=> 6-Fluorocyclohexadiene-cis,cis-1,2-diol-1-carboxylate + NAD+ (R08101, EC 1.14.12.10). Catalysed by benzoate/toluate 1,2-dioxygenase subunit alpha: KU54_012100; benzoate/toluate 1,2-dioxygenase subunit beta: KU54_012105; benzoate/toluate 1,2-dioxygenase reductase component: KU54_012110.
- 3-Fluorocatechol => 2-Fluoro-cis,cis-muconate. 3-Fluorocatechol + Oxygen <=> 2-Fluoro-cis,cis-muconate (R08114, EC 1.13.11.1). Catalysed by catechol 1,2-dioxygenase: KU54_012095.
- 5-Fluoromuconolactone => 2-Maleylacetate. 5-Fluoromuconolactone + H2O <=> 2-Maleylacetate + Hydrofluoric acid (R08120, EC 3.1.1.45). Catalysed by carboxymethylenebutenolidase: KU54_003675, KU54_026095.
- 4-Fluorocatechol => 3-Fluoro-cis,cis-muconate. 4-Fluorocatechol + Oxygen <=> 3-Fluoro-cis,cis-muconate (R08115, EC 1.13.11.1). Catalysed by catechol 1,2-dioxygenase: KU54_012095.
- 3-Fluoro-cis,cis-muconate <=> 4-Fluoromuconolactone (R08116, EC 5.5.1.1). Catalysed by muconate cycloisomerase: KU54_012085.
- 4-Fluoromuconolactone => 2-Maleylacetate. 4-Fluoromuconolactone + H2O <=> 2-Maleylacetate + Hydrofluoric acid (R08121, EC 3.1.1.45). Catalysed by carboxymethylenebutenolidase: KU54_003675, KU54_026095.
- 3-Fluorobenzoate => 3-Fluorocyclohexadiene-cis,cis-1,2-diol-1-carboxylate. 3-Fluorobenzoate + NADH + Oxygen + H+ <=> 3-Fluorocyclohexadiene-cis,cis-1,2-diol-1-carboxylate + NAD+ (R08108, EC 1.14.12.10). Catalysed by benzoate/toluate 1,2-dioxygenase subunit alpha: KU54_012100; benzoate/toluate 1,2-dioxygenase subunit beta: KU54_012105; benzoate/toluate 1,2-dioxygenase reductase component: KU54_012110.
- 3-Fluorocyclohexadiene-cis,cis-1,2-diol-1-carboxylate => 3-Fluorocatechol. 3-Fluorocyclohexadiene-cis,cis-1,2-diol-1-carboxylate + NAD+ <=> 3-Fluorocatechol + NADH + CO2 + H+ (R08111, EC 1.3.1.25). Catalysed by dihydroxycyclohexadiene carboxylate dehydrogenase: benD (KU54_012115).
- 3-Fluorobenzoate => 5-Fluorocyclohexadiene-cis,cis-1,2-diol-1-carboxylate. 3-Fluorobenzoate + NADH + H+ + Oxygen <=> 5-Fluorocyclohexadiene-cis,cis-1,2-diol-1-carboxylate + NAD+ (R08109, EC 1.14.12.10). Catalysed by benzoate/toluate 1,2-dioxygenase subunit alpha: KU54_012100; benzoate/toluate 1,2-dioxygenase subunit beta: KU54_012105; benzoate/toluate 1,2-dioxygenase reductase component: KU54_012110.
- 5-Fluorocyclohexadiene-cis,cis-1,2-diol-1-carboxylate => 4-Fluorocatechol. 5-Fluorocyclohexadiene-cis,cis-1,2-diol-1-carboxylate + NAD+ <=> 4-Fluorocatechol + NADH + CO2 + H+ (R08112, EC 1.3.1.25). Catalysed by dihydroxycyclohexadiene carboxylate dehydrogenase: benD.
- 4-Fluorobenzoate => 4-Fluorocyclohexadiene-cis,cis-1,2-diol-1-carboxylate. 4-Fluorobenzoate + NADH + H+ + Oxygen <=> 4-Fluorocyclohexadiene-cis,cis-1,2-diol-1-carboxylate + NAD+ (R08110, EC 1.14.12.10). Catalysed by benzoate/toluate 1,2-dioxygenase subunit alpha: KU54_012100; benzoate/toluate 1,2-dioxygenase subunit beta: KU54_012105; benzoate/toluate 1,2-dioxygenase reductase component: KU54_012110.
- 4-Fluorocyclohexadiene-cis,cis-1,2-diol-1-carboxylate => 4-Fluorocatechol. 4-Fluorocyclohexadiene-cis,cis-1,2-diol-1-carboxylate + NAD+ <=> 4-Fluorocatechol + NADH + CO2 + H+ (R08113, EC 1.3.1.25). Catalysed by dihydroxycyclohexadiene carboxylate dehydrogenase: benD.
